Cardiolipin Biosynthesis CL(10:0/16:0/16:1(11Z)/20:1(13Z)) (PW005188)

Organism: Saccharomyces cerevisiae S288C
Source: YMDB

Reactions of these enzymes among the pathway's metabolites:
1. PA(10:0/16:0) + Hydrogen Ion + Cytidine triphosphate => Pyrophosphate + CDP-DG(10:0/16:0); enzyme: Phosphatidate cytidylyltransferase (CDS1), Phosphatidate cytidylyltransferase, mitochondrial (TAM41)
2. CDP-DG(10:0/16:0) + Glycerol 3-phosphate => PGP(16:0/16:0) + Hydrogen Ion + Cytidine monophosphate; enzyme: CDP-diacylglycerol--glycerol-3-phosphate 3-phosphatidyltransferase (PGS1)
3. PGP(16:0/16:0) + water => phosphate + PG(16:0/16:0); enzyme: Phosphatidylglycerophosphatase GEP4, mitochondrial (GEP4)
4. PG(16:0/16:0) + CDP-DG(16:1(11Z)/20:1(13Z)) => Cytidine monophosphate + Hydrogen Ion + CL(10:0/16:0/16:1(11Z)/20:1(13Z)); enzyme: Cardiolipin synthase (CRD1)
5. CL(10:0/16:0/16:1(11Z)/20:1(13Z)) => 1-MLCL(0:0/16:0/16:0/16:0); enzyme: Cld1p (N1P9W4)
6. 2-MLCL(16:0/16:0/16:0/0:0) => CL(10:0/16:0/16:1(11Z)/20:1(13Z)); enzyme: Taz1p (N1NWI7)

Proteins:
Probable 1-acyl-sn-glycerol-3-phosphate acyltransferase (SLC1, YDL052C, P33333); Glycerol-3-phosphate O-acyltransferase 1 (GPT1, YBL011W, P32784); Glycerol-3-phosphate O-acyltransferase 2 (GPT2, YKR067W, P36148); Lysophospholipid acyltransferase (ALE1, YOR175C, Q08548); CDP-diacylglycerol--glycerol-3-phosphate 3-phosphatidyltransferase (PGS1, YCL004W, P25578); Phosphatidate cytidylyltransferase (CDS1, YBR029C, P38221); Cardiolipin synthase (CRD1, YDL142C, Q07560); Lipase 5 (TGL5, YOR081C, Q12043); Lipase 4 (TGL4, YKR089C, P36165); Phosphatidylglycerophosphatase GEP4, mitochondrial (GEP4, YHR100C, P38812); Taz1p (N1NWI7); Cld1p (N1P9W4); Mitochondrial distribution and morphology protein 35 (MDM35, YKL053C-A, O60200); Mitochondrial distribution and morphology protein 10 (MDM10, YAL010C, P18409); Maintenance of mitochondrial morphology protein 1 (MMM1, YLL006W, P41800); Mitochondrial distribution and morphology protein 34 (MDM34, YGL219C, P53083); Phosphatidate cytidylyltransferase, mitochondrial (TAM41, YGR046W, P53230); Protein UPS1, mitochondrial (UPS1, YLR193C, Q05776); Lysophosphatidic acid:oleoyl-CoA acyltransferase 1 (LOA1, YPR139C, Q06508); Mitochondrial distribution and morphology protein 12 (MDM12, YOL009C, Q92328)

Metabolites:
Coenzyme A; Glycerol 3-phosphate; Pyrophosphate; LPA(16:0/0:0); Cytidine triphosphate; Palmityl-CoA; Dihydroxyacetone phosphate; Cytidine monophosphate; NADPH; NADP; hexadec-2-enoyl-CoA; palmitoyl-CoA; hydron; water; phosphate; PA(16:0/16:1(9Z)); CL(10:0/16:0/16:1(11Z)/20:1(13Z)); 1-MLCL(0:0/16:0/16:0/16:0); 2-MLCL(16:0/16:0/16:0/0:0); CDP-DG(10:0/16:0); CDP-DG(16:1(11Z)/20:1(13Z)); PA(10:0/16:0); PGP(16:0/16:0); PG(16:0/16:0); Glycerone phosphate